One subsystem of CC (cumbof/muODE), a genome-scale metabolic model of an organism or community that the file does not name: 15 reactions and 10 genes.

reaction | equation | compartment | EC | gene rule | PMID
ATP:alpha-D-glucose-1-phosphate adenylyltransferase | ATP + Glucose-1-phosphate <=> PPi + ADPglucose | cytosol | 2.7.7.27 | CP102277_1_2642 or CP102277_1_2952 or CP102277_1_2953 | -
glycogen synthase (ADPGlc) | ADPglucose + glycogen(n-1) => ADP + Glycogen | cytosol | 2.4.1.21 | CP102277_1_1206 | -
1,4-alpha-glucan branching enzyme | Amylose <=> Glycogen | cytosol | 2.4.1.18 | CP102277_1_1114 or CP102277_1_3072 | -
alpha-D-Glucose 1-phosphate 1,6-phosphomutase | Glucose-1-phosphate <=> D-glucose-6-phosphate | cytosol | 5.4.2.2 | CP102277_1_629 | -
D-glucose-6-phosphate aldose-ketose-isomerase | D-glucose-6-phosphate <=> D-fructose-6-phosphate | cytosol | 5.3.1.9 | CP102277_1_2730 | -
beta-D-Glucose 6-phosphate ketol-isomerase | beta-D-Glucose 6-phosphate <=> D-fructose-6-phosphate | cytosol | 5.3.1.9 | CP102277_1_2730 | -
alpha-D-Glucose 6-phosphate ketol-isomerase | D-glucose-6-phosphate <=> beta-D-Glucose 6-phosphate | cytosol | 5.3.1.9 | CP102277_1_2730 | -
alpha-D-glucose 1,6-phosphomutase | Glucose-1-phosphate <=> beta-D-Glucose 6-phosphate | cytosol | 5.4.2.2 | CP102277_1_629 | -
D-Ribose 1,5-phosphomutase | Ribose 1-phosphate <=> ribose-5-phosphate | cytosol | 5.4.2.7 | CP102277_1_2286 or CP102277_1_629 | -
alpha-D-Hexose 1-phosphate 1,6-phosphomutase | alpha-D-Hexose 1-phosphate <=> alpha-D-Hexose 6-phosphate | cytosol | 5.4.2.2 | CP102277_1_629 | -
1,4-alpha-glucan branching enzyme (glycogen -> bglycogen) | branching glycogen => Glycogen | cytosol | 2.4.1.18 | CP102277_1_1114 or CP102277_1_3072 | -
D-Ribose 1,5-phosphomutase | Ribose 1-phosphate <=> alpha-D-Ribose 5-phosphate | cytosol | 5.4.2.7 | CP102277_1_2286 or CP102277_1_629 | -
alpha-D-Glucose 6-phosphate ketol-isomerase | 6-O-phosphonato-alpha-D-glucopyranose <=> 6-O-phosphonato-beta-D-fructofuranose | cytosol | 5.3.1.9 | CP102277_1_2730 | -
rxn90051_c0 | H2O + 4 ATP + 4 Glucose-1-phosphate => 4 PPi + 4 ADP + glycogen(n-1) | cytosol | 2.4.1.21 | CP102277_1_1206 | -
debranching enzyme, glycogen α-1,6-glucanohydrolase | H2O + Glycogen => Maltose + Amylotriose | extracellular space | 3.2.1.68 | CP102277_1_889 | -

Subsystem: starch biosynthesis